Organism: Parasutterella excrementihominis YIT 11859
Category: Metabolic
Propagated by homology from PW001047

Summary
Phospholipids are membrane components in E. coli. The major phospholipids of E. coli are phosphatidylethanolamine, phosphatidylglycerol, and cardiolipin. All phospholipids contain sn-glycerol-3-phosphate esterified with fatty acids at the sn-1 and sn-2 positions. The reaction starts from a glycerone phosphate (dihydroxyacetone phosphate) produced in glycolysis. The glycerone phosphate is transformed into an sn-glycerol 3-phosphate (glycerol 3 phosphate) by NADPH-driven glycerol-3-phosphate dehydrogenase. sn-Glycerol 3-phosphate is transformed to a 1-acyl-sn-glycerol 3-phosphate (lysophosphatidic acid). This can be achieved by an sn-glycerol-3-phosphate acyltransferase that interacts either with a long-chain acyl-CoA or with an acyl-[acp]. The 1-acyl-sn-glycerol 3-phosphate is transformed into a 1,2-diacyl-sn-glycerol 3-phosphate (phosphatidic acid) through a 1-acylglycerol-3-phosphate O-acyltransferase. This compound is then converted into a CPD-diacylglycerol through a CTP phosphatidate cytididyltransferase. CPD-diacylglycerol can be transformed either into an L-1-phosphatidylserine or an L-1-phosphatidylglycerol-phosphate through a phosphatidylserine synthase or a phosphatidylglycerophosphate synthase, respectively. The L-1-phosphatidylserine transforms into L-1-phosphatidylethanolamine through a phosphatidylserine decarboxylase. On the other hand, L-1-phosphatidylglycerol-phosphate gets transformed into an L-1-phosphatidyl-glycerol through a phosphatidylglycerophosphatase. These 2 products combine to produce a cardiolipin and an ethanolamine. The L-1 phosphatidyl-glycerol can also interact with cardiolipin synthase resulting in a glycerol and a cardiolipin.

Reactions among these elements
1. PA(14:0/18:1(9Z)) + Hydrogen Ion + Cytidine triphosphate => Pyrophosphate + CDP-DG(14:0/18:1(9Z)); catalysed by Phosphatidate cytidylyltransferase

Proteins
Phosphatidate cytidylyltransferase; CDP-diacylglycerol--glycerol-3-phosphate 3-phosphatidyltransferase; Ni/Fe-hydrogenase, b-type cytochrome subunit; Phosphatidylglycerophosphatase A; Pyruvate dehydrogenase

Genes in the diagram
HMPREF9439_00891, HMPREF9439_02541, HMPREF9439_00070, HMPREF9439_00498, HMPREF9439_00974, HMPREF9439_01615, HMPREF9439_00193, HMPREF9439_02392, HMPREF9439_00053

Metabolites
acyl-[acp] ; a holo-[acyl-carrier protein]; Carbon dioxide; CDP-DG(14:0/18:1(9Z)); CDP-DG(14:0/19:0cycw7); CL(14:0/18:1(9Z)/14:0/19:0cycw7); Coenzyme A; Cytidine monophosphate; Cytidine triphosphate; Dihydroxyacetone phosphate; Ethanolamine; Glycerol; Glycerol 3-phosphate; Hydrogen Ion; L-Serine; LysoPA(14:0/0:0); NADP; NADPH; Oleoyl-CoA; PA(14:0/18:1(9Z)); PE(14:0/18:1(9Z)); PG(14:0/18:1(9Z)); PG(14:0/19:0cycw7); PGP(14:0/19:0cycw7); Phosphate; Protein; PS(14:0/18:1(9Z)); Pyrophosphate; Tetradecanoyl-CoA ; Water

Pathway: Phospholipid Biosynthesis CL(14:0/18:1(9Z)/14:0/19:0cycw7) (PW671999)